KBase model GCF_000174395.2: Transport
Organism: Enterococcus faecium DO
59 reactions and 58 genes.
The model file names no subsystems; reactions are grouped by the subsystem or pathway that their identifiers have in BiGG, VMH, KEGG or MetaCyc, so a group may be only a fragment of its pathway.

- H2O [cytosol] + ATP [cytosol] + L-methionine R-oxide [extracellular space] -> ADP [cytosol] + Phosphate [cytosol] + H+ [cytosol] + L-methionine R-oxide [cytosol]. L-methionine R-oxide transport via ABC system, encoded by HMPREF0351_10645 and HMPREF0351_10646 and HMPREF0351_10573 and HMPREF0351_10574.
- H2O [cytosol] + ATP [cytosol] + Pb [cytosol] -> ADP [cytosol] + Phosphate [cytosol] + H+ [cytosol] + Pb [extracellular space]. Lead (Pb+2) ABC transporter, encoded by HMPREF0351_11880 and HMPREF0351_11252 and HMPREF0351_11888 and HMPREF0351_11881 and HMPREF0351_11539 and HMPREF0351_10990.
- Glycine [extracellular space] + H+ [extracellular space] <-> Glycine [cytosol] + H+ [cytosol]. glycine transport in/out via proton symport (EC 2.A.3.1.-), encoded by HMPREF0351_10151 and HMPREF0351_10346.
- H2O [cytosol] + ATP [cytosol] + L-alanylglycine [extracellular space] -> ADP [cytosol] + Phosphate [cytosol] + H+ [cytosol] + L-alanylglycine [cytosol]. oligopeptide-transporting ATPase (EC 3.6.3.23, 3.A.1.5.-), encoded by (HMPREF0351_10097 and HMPREF0351_12262) or (HMPREF0351_10099 and HMPREF0351_12264) or (HMPREF0351_10096 and HMPREF0351_12263) or (HMPREF0351_10100 and HMPREF0351_12267).
- H2O [cytosol] + ATP [cytosol] + ala-L-Thr-L [extracellular space] -> ADP [cytosol] + Phosphate [cytosol] + H+ [cytosol] + ala-L-Thr-L [cytosol]. Dipeptide transport via ABC system (ala-thr) (EC 3.A.1.5.-), encoded by (HMPREF0351_10097 and HMPREF0351_12262) or (HMPREF0351_10099 and HMPREF0351_12264) or (HMPREF0351_10096 and HMPREF0351_12263) or (HMPREF0351_10100 and HMPREF0351_12267).
- H2O [cytosol] + ATP [cytosol] + ala-L-glu-L [extracellular space] -> ADP [cytosol] + Phosphate [cytosol] + H+ [cytosol] + ala-L-glu-L [cytosol]. Dipeptide transport via ABC system (ala-glu) (EC 3.A.1.5.-), encoded by (HMPREF0351_10097 and HMPREF0351_12262) or (HMPREF0351_10099 and HMPREF0351_12264) or (HMPREF0351_10096 and HMPREF0351_12263) or (HMPREF0351_10100 and HMPREF0351_12267).
- Phosphoenolpyruvate [cytosol] + Salicin [extracellular space] <-> Pyruvate [cytosol] + Salicin-6P [cytosol]. salicin transport via PEP:Pyr PTS, encoded by HMPREF0351_12921 and HMPREF0351_10624 and HMPREF0351_10379 and HMPREF0351_11993 and HMPREF0351_10962.
- Phosphoenolpyruvate [cytosol] + LACT [extracellular space] <-> Pyruvate [cytosol] + Lactose-6-phosphate [cytosol]. Lactose transport via PEP:Pyr PTS, encoded by HMPREF0351_10032 or HMPREF0351_10031 or HMPREF0351_10032.
- H2O [cytosol] + ATP [cytosol] + LACT [extracellular space] -> ADP [cytosol] + Phosphate [cytosol] + H+ [cytosol] + LACT [cytosol]. ATP phosphohydrolase (disaccharide-importing) (EC 3.6.3.18), encoded by HMPREF0351_10528.
- H+ [extracellular space] + L-Leucine [extracellular space] <-> H+ [cytosol] + L-Leucine [cytosol]. Branched chain amino acid:H+ symporter (Leucine), encoded by HMPREF0351_11980 and HMPREF0351_10149.
- H2O [cytosol] + ATP [cytosol] + Cys-Gly [extracellular space] -> ADP [cytosol] + Phosphate [cytosol] + H+ [cytosol] + Cys-Gly [cytosol]. oligopeptide-transporting ATPase (EC 3.6.3.23, 3.A.1.5.-), encoded by (HMPREF0351_10097 and HMPREF0351_12262) or (HMPREF0351_10099 and HMPREF0351_12264) or (HMPREF0351_10096 and HMPREF0351_12263) or (HMPREF0351_10100 and HMPREF0351_12267).
- NH3 [extracellular space] <-> NH3 [cytosol]. Ammonia transport via diffusion, encoded by HMPREF0351_11472.
- H2O [cytosol] + ATP [cytosol] + Gly-Met [extracellular space] -> ADP [cytosol] + Phosphate [cytosol] + H+ [cytosol] + Gly-Met [cytosol]. oligopeptide-transporting ATPase (EC 3.6.3.23, 3.A.1.5.-), encoded by (HMPREF0351_10097 and HMPREF0351_12262) or (HMPREF0351_10099 and HMPREF0351_12264) or (HMPREF0351_10096 and HMPREF0351_12263) or (HMPREF0351_10100 and HMPREF0351_12267).
- H2O [cytosol] + ATP [cytosol] + Choline sulfate [extracellular space] -> ADP [cytosol] + Phosphate [cytosol] + H+ [cytosol] + Choline sulfate [cytosol]. Choline ABC transport, encoded by HMPREF0351_10197 and HMPREF0351_10198 and HMPREF0351_10196 and HMPREF0351_10195.
- H2O [cytosol] + ATP [cytosol] + ala-L-asp-L [extracellular space] -> ADP [cytosol] + Phosphate [cytosol] + H+ [cytosol] + ala-L-asp-L [cytosol]. oligopeptide-transporting ATPase (EC 3.6.3.23, 3.A.1.5.-), encoded by (HMPREF0351_10097 and HMPREF0351_12262) or (HMPREF0351_10099 and HMPREF0351_12264) or (HMPREF0351_10096 and HMPREF0351_12263) or (HMPREF0351_10100 and HMPREF0351_12267).
- H+ [extracellular space] + L-Isoleucine [extracellular space] <-> H+ [cytosol] + L-Isoleucine [cytosol]. Branched chain amino acid:H+ symporter (Isoleucine), encoded by HMPREF0351_11980 and HMPREF0351_10149.
- H2O [cytosol] + ATP [cytosol] + Gly-Phe [extracellular space] -> ADP [cytosol] + Phosphate [cytosol] + H+ [cytosol] + Gly-Phe [cytosol]. Gly-Phe ABC transporters (EC 3.A.1.5.-), encoded by (HMPREF0351_10097 and HMPREF0351_12262) or (HMPREF0351_10099 and HMPREF0351_12264) or (HMPREF0351_10096 and HMPREF0351_12263) or (HMPREF0351_10100 and HMPREF0351_12267).
- H+ [extracellular space] + D-Serine [extracellular space] <-> H+ [cytosol] + D-Serine [cytosol]. D-serine transport via proton symport (EC 2.A.3.1.-), encoded by HMPREF0351_10151 and HMPREF0351_10346.
- L-Serine [extracellular space] + H+ [extracellular space] <-> L-Serine [cytosol] + H+ [cytosol]. SERt2 (EC 2.A.42.-.-), encoded by HMPREF0351_10151 and HMPREF0351_10346.
- H2O [cytosol] + ATP [cytosol] + Ferrichrome [extracellular space] -> ADP [cytosol] + Phosphate [cytosol] + H+ [cytosol] + Ferrichrome [cytosol]. ferrichrome transport via ABC system, encoded by HMPREF0351_10110 and HMPREF0351_10109 and HMPREF0351_10107.
- H2O [cytosol] + ATP [cytosol] + Butyro-betaine [extracellular space] -> ADP [cytosol] + Phosphate [cytosol] + H+ [cytosol] + Butyro-betaine [cytosol]. Butyro-betaine ABC transport, encoded by HMPREF0351_12370 and HMPREF0351_12369.
- H2O [cytosol] + ATP [cytosol] + Gly-Cys [extracellular space] -> ADP [cytosol] + Phosphate [cytosol] + H+ [cytosol] + Gly-Cys [cytosol]. Gly-Cys ABC transporters (EC 3.A.1.5.-), encoded by (HMPREF0351_10097 and HMPREF0351_12262) or (HMPREF0351_10099 and HMPREF0351_12264) or (HMPREF0351_10096 and HMPREF0351_12263) or (HMPREF0351_10100 and HMPREF0351_12267).
- H+ [extracellular space] + XAN [extracellular space] <-> H+ [cytosol] + XAN [cytosol]. Xanthine ion-coupled transport (EC 2.A.40.-.-), encoded by HMPREF0351_11200.
- H2O [cytosol] + ATP [cytosol] + Gly-Gln [extracellular space] -> ADP [cytosol] + Phosphate [cytosol] + H+ [cytosol] + Gly-Gln [cytosol]. oligopeptide-transporting ATPase (EC 3.6.3.23, 3.A.1.5.-), encoded by (HMPREF0351_10097 and HMPREF0351_12262) or (HMPREF0351_10099 and HMPREF0351_12264) or (HMPREF0351_10096 and HMPREF0351_12263) or (HMPREF0351_10100 and HMPREF0351_12267).
- H+ [extracellular space] + Riboflavin [extracellular space] <-> H+ [cytosol] + Riboflavin [cytosol]. riboflavin transport in via proton symport, encoded by HMPREF0351_11097.
- H+ [extracellular space] + D-Alanine [extracellular space] <-> H+ [cytosol] + D-Alanine [cytosol]. D-alanine transport via proton symport (EC 2.A.3.1.-), encoded by (HMPREF0351_10151 and HMPREF0351_10346) or (HMPREF0351_10151 and HMPREF0351_10346).
- H2O [cytosol] + ATP [cytosol] + Thyminose [extracellular space] -> ADP [cytosol] + Phosphate [cytosol] + H+ [cytosol] + Thyminose [cytosol]. monosaccharide-transporting ATPase (EC 3.6.3.17), encoded by HMPREF0351_10451.
- Zn2+ [cytosol] + H+ [extracellular space] + K+ [extracellular space] <-> Zn2+ [extracellular space] + H+ [cytosol] + K+ [cytosol]. ZN2t4, encoded by HMPREF0351_10943.
- H2O [cytosol] + ATP [cytosol] + Gly-Tyr [extracellular space] -> ADP [cytosol] + Phosphate [cytosol] + H+ [cytosol] + Gly-Tyr [cytosol]. Gly-Try ABC transporters (EC 3.A.1.5.-), encoded by (HMPREF0351_10097 and HMPREF0351_12262) or (HMPREF0351_10099 and HMPREF0351_12264) or (HMPREF0351_10096 and HMPREF0351_12263) or (HMPREF0351_10100 and HMPREF0351_12267).
- H+ [cytosol] + Na+ [extracellular space] <-> H+ [extracellular space] + Na+ [cytosol]. Proton sodium antiport, encoded by (HMPREF0351_11120 and HMPREF0351_11455) or (HMPREF0351_11120 and HMPREF0351_11455).
- Co2+ [cytosol] <-> Co2+ [extracellular space]. cobalt transport in/out via permease (no H+), encoded by HMPREF0351_10786.
- H2O [cytosol] + ATP [cytosol] + ARSENOBETAINE [extracellular space] -> ADP [cytosol] + Phosphate [cytosol] + H+ [cytosol] + ARSENOBETAINE [cytosol]. arsenobetaine transport in via ABC system, encoded by HMPREF0351_12370 and HMPREF0351_12369.
- H2O [cytosol] + ATP [cytosol] + L-Methionine S-oxide [extracellular space] -> ADP [cytosol] + Phosphate [cytosol] + H+ [cytosol] + L-Methionine S-oxide [cytosol]. L-methionine S-oxide transport via ABC system, encoded by HMPREF0351_10574 and HMPREF0351_10646 and HMPREF0351_10573 and HMPREF0351_10645.
- Cl- [cytosol] <-> Cl- [extracellular space]. chlorideion transport out via diffusion, encoded by HMPREF0351_11906.
- H2O [cytosol] + ATP [cytosol] + Ala-Leu [extracellular space] -> ADP [cytosol] + Phosphate [cytosol] + H+ [cytosol] + Ala-Leu [cytosol]. oligopeptide-transporting ATPase (EC 3.6.3.23, 3.A.1.5.-), encoded by (HMPREF0351_10097 and HMPREF0351_12262) or (HMPREF0351_10099 and HMPREF0351_12264) or (HMPREF0351_10096 and HMPREF0351_12263) or (HMPREF0351_10100 and HMPREF0351_12267).
- H+ [extracellular space] + K+ [extracellular space] + Cd2+ [cytosol] <-> H+ [cytosol] + K+ [cytosol] + Cd2+ [extracellular space]. cadminum transport out via antiport, encoded by HMPREF0351_10943.
- H2O [cytosol] + ATP [cytosol] + gly-asp-L [extracellular space] -> ADP [cytosol] + Phosphate [cytosol] + H+ [cytosol] + gly-asp-L [cytosol]. oligopeptide-transporting ATPase (EC 3.6.3.23), encoded by (HMPREF0351_10097 and HMPREF0351_12262) or (HMPREF0351_10099 and HMPREF0351_12264) or (HMPREF0351_10096 and HMPREF0351_12263) or (HMPREF0351_10100 and HMPREF0351_12267).
- H+ [extracellular space] + HYXN [extracellular space] <-> H+ [cytosol] + HYXN [cytosol]. Hypoxanthine ion-coupled transport, encoded by HMPREF0351_10997 and HMPREF0351_10375.
- H2O [cytosol] + ATP [cytosol] + gly-pro-L [extracellular space] -> ADP [cytosol] + Phosphate [cytosol] + H+ [cytosol] + gly-pro-L [cytosol]. Dipeptide transport via ABC system (gly-pro-L) (EC 3.A.1.5.-), encoded by (HMPREF0351_10097 and HMPREF0351_12262) or (HMPREF0351_10099 and HMPREF0351_12264) or (HMPREF0351_10096 and HMPREF0351_12263) or (HMPREF0351_10100 and HMPREF0351_12267).
- Sulfate [extracellular space] + H+ [extracellular space] <-> Sulfate [cytosol] + H+ [cytosol]. sulfate transport in via proton symport (EC 2.A.53.-.-), encoded by HMPREF0351_10763.
- H2O [cytosol] + ATP [cytosol] + D-Ribose [cytosol] -> ADP [cytosol] + Phosphate [cytosol] + H+ [cytosol] + D-Ribose [extracellular space]. D-ribose transport out via ABC system (EC 3.A.1.2.-), encoded by HMPREF0351_10451.
- H2O [cytosol] + ATP [cytosol] + Gly-Leu [extracellular space] -> ADP [cytosol] + Phosphate [cytosol] + H+ [cytosol] + Gly-Leu [cytosol]. Gly-Leu ABC transporters (EC 3.A.1.5.-), encoded by (HMPREF0351_10097 and HMPREF0351_12262) or (HMPREF0351_10099 and HMPREF0351_12264) or (HMPREF0351_10096 and HMPREF0351_12263) or (HMPREF0351_10100 and HMPREF0351_12267).
- H2O [cytosol] + ATP [cytosol] + BIOT [extracellular space] -> ADP [cytosol] + Phosphate [cytosol] + H+ [cytosol] + BIOT [cytosol]. Biotin ABC transporter, encoded by HMPREF0351_10128.
- H2O [cytosol] + ATP [cytosol] + Mn2+ [extracellular space] -> ADP [cytosol] + Phosphate [cytosol] + Mn2+ [cytosol] + H+ [cytosol]. ABC-type manganese permease complex (EC 3.6.3.35, 3.A.1.15.-, 7.2.2.c), encoded by HMPREF0351_10499 and HMPREF0351_10500 and HMPREF0351_10498.
- O2 [extracellular space] <-> O2 [cytosol]. O2 transport via diffusion, no gene assigned.
- H+ [extracellular space] + Choline [extracellular space] <-> H+ [cytosol] + Choline [cytosol]. choline transport via proton symport, encoded by HMPREF0351_12673 and HMPREF0351_12301.
- H2O [cytosol] + ATP [cytosol] + gly-glu-L [extracellular space] -> ADP [cytosol] + Phosphate [cytosol] + H+ [cytosol] + gly-glu-L [cytosol]. Dipeptide transport via ABC system (gly-glu), encoded by (HMPREF0351_10097 and HMPREF0351_12262) or (HMPREF0351_10099 and HMPREF0351_12264) or (HMPREF0351_10096 and HMPREF0351_12263) or (HMPREF0351_10100 and HMPREF0351_12267).
- H+ [extracellular space] + L-Valine [extracellular space] <-> H+ [cytosol] + L-Valine [cytosol]. L-valine transport in via proton symport, encoded by HMPREF0351_11980 and HMPREF0351_10149.
- H2O [cytosol] + ATP [cytosol] + Ala-Gln [extracellular space] -> ADP [cytosol] + Phosphate [cytosol] + H+ [cytosol] + Ala-Gln [cytosol]. oligopeptide-transporting ATPase (EC 3.6.3.23, 3.A.1.5.-), encoded by (HMPREF0351_10097 and HMPREF0351_12262) or (HMPREF0351_10099 and HMPREF0351_12264) or (HMPREF0351_10096 and HMPREF0351_12263) or (HMPREF0351_10100 and HMPREF0351_12267).
- H+ [extracellular space] + Uracil [extracellular space] <-> H+ [cytosol] + Uracil [cytosol]. Uracil permease (EC 2.A.40.-.-), encoded by HMPREF0351_11349.
- H2O [cytosol] + ATP [cytosol] + met-L-ala-L [extracellular space] -> ADP [cytosol] + Phosphate [cytosol] + H+ [cytosol] + met-L-ala-L [cytosol]. Dipeptide transport via ABC system (met-ala) (EC 3.A.1.5.-), encoded by (HMPREF0351_10097 and HMPREF0351_12262) or (HMPREF0351_10099 and HMPREF0351_12264) or (HMPREF0351_10096 and HMPREF0351_12263) or (HMPREF0351_10100 and HMPREF0351_12267).
- H2O [cytosol] + ATP [cytosol] + gly-asn-L [extracellular space] -> ADP [cytosol] + Phosphate [cytosol] + H+ [cytosol] + gly-asn-L [cytosol]. Dipeptide transport via ABC system (gly-asn) (EC 3.A.1.5.-), encoded by (HMPREF0351_10097 and HMPREF0351_12262) or (HMPREF0351_10099 and HMPREF0351_12264) or (HMPREF0351_10096 and HMPREF0351_12263) or (HMPREF0351_10100 and HMPREF0351_12267).
- H2O [cytosol] + ATP [cytosol] + Ala-His [extracellular space] -> ADP [cytosol] + Phosphate [cytosol] + H+ [cytosol] + Ala-His [cytosol]. oligopeptide-transporting ATPase (EC 3.6.3.23, 3.A.1.5.-), encoded by (HMPREF0351_10097 and HMPREF0351_12262) or (HMPREF0351_10099 and HMPREF0351_12264) or (HMPREF0351_10096 and HMPREF0351_12263) or (HMPREF0351_10100 and HMPREF0351_12267).
- CO2 [extracellular space] <-> CO2 [cytosol]. CO2 transporter via diffusion, no gene assigned.
- 4-Hydroxy-benzylalcohol [cytosol] -> 4-Hydroxy-benzylalcohol [extracellular space]. transport of 4-hydroxybenzyl alcohol [extraorganism-cytosol](passive), no gene assigned.
- H2O [cytosol] + ATP [cytosol] + Cu2+ [extracellular space] -> ADP [cytosol] + Phosphate [cytosol] + Cu2+ [cytosol] + H+ [cytosol]. Copper transport via ABC system, encoded by HMPREF0351_11880 and HMPREF0351_11252 and HMPREF0351_11888 and HMPREF0351_11881 and HMPREF0351_11539 and HMPREF0351_10990.
- H2O [cytosol] + ATP [cytosol] + Cu2+ [cytosol] -> ADP [cytosol] + Phosphate [cytosol] + Cu2+ [extracellular space] + H+ [cytosol]. Copper-transporting ATPase (EC 3.6.3.-, 3.6.3.4, 3.A.3.-.-), encoded by HMPREF0351_11880 and HMPREF0351_11252 and HMPREF0351_11888 and HMPREF0351_11881 and HMPREF0351_11539 and HMPREF0351_10990.
- H2O [cytosol] + ATP [cytosol] + Mg [extracellular space] -> ADP [cytosol] + Phosphate [cytosol] + H+ [cytosol] + Mg [cytosol]. Mg2+-importing ATPase (EC 3.6.3.2, 7.2.2.m), no gene assigned.
- Mg [cytosol] <-> Mg [extracellular space]. magnesium transport in/out via permease (no H+) (EC 1.A.35.-.-), encoded by HMPREF0351_10786.

Genes: HMPREF0351_10645, HMPREF0351_10646, HMPREF0351_10573, HMPREF0351_10574, HMPREF0351_11880, HMPREF0351_11252, HMPREF0351_11888, HMPREF0351_11881, HMPREF0351_11539, HMPREF0351_10990, HMPREF0351_10151, HMPREF0351_10346, HMPREF0351_10097, HMPREF0351_12262, HMPREF0351_10099, HMPREF0351_12264, HMPREF0351_10096, HMPREF0351_12263, HMPREF0351_10100, HMPREF0351_12267, HMPREF0351_12921, HMPREF0351_10624, HMPREF0351_10379, HMPREF0351_11993, HMPREF0351_10962, HMPREF0351_10528, HMPREF0351_11980, HMPREF0351_10149, HMPREF0351_11472, HMPREF0351_10197, HMPREF0351_10198, HMPREF0351_10196, HMPREF0351_10195, HMPREF0351_10110, HMPREF0351_10109, HMPREF0351_10107, HMPREF0351_12370, HMPREF0351_12369, HMPREF0351_10032, HMPREF0351_10031, HMPREF0351_11200, HMPREF0351_11097, HMPREF0351_10451, HMPREF0351_10943, HMPREF0351_11120, HMPREF0351_11455, HMPREF0351_10786, HMPREF0351_11906, HMPREF0351_10997, HMPREF0351_10375, HMPREF0351_10763, HMPREF0351_10128, HMPREF0351_10499, HMPREF0351_10500, HMPREF0351_10498, HMPREF0351_12673, HMPREF0351_12301, HMPREF0351_11349